A KEGG organism pathway
Organism: Rhodothermus marinus SG0.5JP17-172 (Prokaryotes > Bacteria > Rhodothermota > Rhodothermus)
Genes are placed on KEGG's reference pathway by orthology. The organism may not use every step.

Genes
Rhom172_0483: Exonuclease RNase T and DNA polymerase III [K02342; EC 2.7.7.7]
Rhom172_1285: DNA polymerase III, epsilon subunit [K02342; EC 2.7.7.7]
Rhom172_1563: putative sensor with HAMP domain [K02342; EC 2.7.7.7]
Rhom172_0948: DNA polymerase III, alpha subunit [K02337; EC 2.7.7.7]
Rhom172_2622: DNA polymerase III, subunits gamma and tau [K02343; EC 2.7.7.7]
Rhom172_0621: DNA polymerase III, delta prime subunit [K02341; EC 2.7.7.7]
Rhom172_2644: DNA polymerase III, delta subunit [K02340; EC 2.7.7.7]
Rhom172_0002: DNA polymerase III, beta subunit [K02338; EC 2.7.7.7]
Rhom172_0015: replicative DNA helicase [K02314; EC 5.6.2.3]
Rhom172_1889: DNA primase [K02316; EC 2.7.7.101]
Rhom172_2135: single-strand binding protein [K03111]
Rhom172_2889: hypothetical protein [K03111]
Rhom172_0877: Ribonuclease H [K03469; EC 3.1.26.4]
Rhom172_2493: Ribonuclease H [K03470; EC 3.1.26.4]
Rhom172_1405: DNA polymerase I [K02335; EC 2.7.7.7]
Rhom172_1266: DNA ligase [K01972; EC 6.5.1.2]
Rhom172_1472: DNA polymerase B region [K02319; EC 2.7.7.7]

The pathway described above: DNA replication - Rhodothermus marinus SG0.5JP17-172
KEGG pathway rmg03030
Class: Genetic Information Processing > Replication and repair
